One subsystem of model_modified (SysBioChalmers/EnzymeConstrained_humanModels), a genome-scale metabolic model of Homo sapiens: 68 reactions and 60 genes.

1. HMR_4214, EC 1.13.11.11, 1.13.11.52
   O2 + tryptophan → L-formylkynurenine  (cytosol)
   Genes: IDO1
   Evidence: PMID 10564724, 446865, 7514170

2. HMR_4216, EC 3.5.1.49, 3.5.1.9
   H2O + L-formylkynurenine → formate + H+ + kynurenine  (cytosol)
   Genes: AFMID

3. HMR_4222, EC 2.6.1.7
   4-hydroxy-2-quinolinecarboxylic acid + glutamate + H2O ⇌ AKG + kynurenine  (cytosol)
   Genes: AADAT or KYAT3 or KYAT1
   Evidence: PMID 10756023

4. HMR_4244, EC 2.6.1.7
   3-hydroxy-L-kynurenine + AKG → 4-(2-amino-3-hydroxyphenyl)-2,4-dioxobutanoate + glutamate  (cytosol)
   Genes: AADAT or KYAT3 or KYAT1
   Evidence: PMID 1017797

5. HMR_4246, EC 2.6.1.7
   3-hydroxy-L-kynurenine + AKG ⇌ glutamate + H2O + xanthurenate  (cytosol)
   Genes: AADAT or KYAT3 or KYAT1
   Evidence: PMID 10559215, 8908429

6. HMR_6725, EC 2.6.1.1, 2.6.1.5, 2.6.1.57
   AKG + phenylalanine ⇌ glutamate + phenylpyruvate  (cytosol)
   Genes: GOT1 or GOT2

7. HMR_6768, EC 2.6.1.1, 2.6.1.5, 2.6.1.57
   AKG + tyrosine → 4-hydroxyphenylpyruvate + glutamate  (cytosol)
   Genes: GOT1 or GOT2
   Evidence: PMID 15865, 3207426, 4396841, 7719646, 7999802

8. HMR_4224, EC 3.7.1.3
   H2O + kynurenine → alanine + anthranilate + H+  (cytosol)
   Genes: KYNU
   Evidence: PMID 12850267, 2243296, 2732805, 377059, 501446, 6027578, 6466295

9. HMR_4218, EC 3.7.1.3
   H2O + L-formylkynurenine → alanine + formylanthranilate + H+  (cytosol)
   Genes: KYNU
   Evidence: PMID 11354681, 162555, 17334708, 1772066

10. HMR_4219, EC 3.5.1.9
   formylanthranilate + H2O → anthranilate + formate + H+  (cytosol)
   Genes: AFMID
   Evidence: PMID 4140137, 4190298

11. HMR_4225, EC 3.7.1.3
   3-hydroxy-L-kynurenine + H2O → 3-hydroxyanthranilate + alanine  (cytosol)
   Genes: KYNU

12. HMR_4242, EC 1.3.8.6
   glutaryl-CoA + H+ + ubiquinone → CO2 + crotonyl-CoA + ubiquinol  (mitochondria)
   Genes: GCDH
   Evidence: PMID 3081514

13. HMR_4243, EC 1.3.8.6
   FAD + glutaryl-CoA + H+ → CO2 + crotonyl-CoA + FADH2  (mitochondria)
   Genes: GCDH

14. HMR_6713, EC 1.4.3.4, 1.4.3.22
   H2O + O2 + tryptamine → H+ + H2O2 + indole-3-acetaldehyde + NH3  (cytosol)
   Genes: AOC1

15. HMR_6714, EC 1.2.1.3
   H2O + indole-3-acetaldehyde + NAD+ → 2 H+ + indoleacetate + NADH  (cytosol)
   Genes: ALDH3A2 or ALDH2 or ALDH1B1 or ALDH9A1 or ALDH7A1

16. HMR_6715, EC 2.1.1.6
   indoleacetate + SAM → methyl-indole-3-acetate + SAH  (cytosol)
   Genes: COMT or LRRC51 or TOMT
   Evidence: PMID 8527006

17. HMR_6716, EC 1.13.11.52
   5-hydroxy-L-tryptophan + O2 → 5-hydroxy-N-formylkynurenine  (cytosol)
   Genes: IDO1

18. HMR_6717, EC 3.5.1.9
   5-hydroxy-N-formylkynurenine + H2O → 5-hydroxykynurenine + formate + H+  (cytosol)
   Genes: AFMID

19. HMR_6734
   H2O + salsolinol ⇌ acetaldehyde + dopamine  (cytosol)
   Evidence: PMID 8891913, 10556560

20. HMR_6758, EC 1.4.3.4, 1.4.3.6, 1.4.3.21, 1.4.3.22
   dopamine + H2O + O2 → 3,4-dihydroxyphenylacetaldehyde + H+ + H2O2 + NH3  (cytosol)
   Genes: AOC1

21. HMR_6760, EC 1.2.1.5
   3,4-dihydroxyphenylacetaldehyde + H2O + NAD+ → 3,4-dihydroxyphenylacetate + 2 H+ + NADH  (cytosol)
   Genes: ALDH3B1 or ALDH1A3

22. HMR_6762, EC 2.1.1.6
   3,4-dihydroxyphenylacetate + SAM → H+ + homovanillate + SAH  (cytosol)
   Genes: COMT or LRRC51 or TOMT

23. HMR_6761, EC 1.2.1.5
   3,4-dihydroxyphenylacetaldehyde + H2O + NADP+ → 3,4-dihydroxyphenylacetate + 2 H+ + NADPH  (cytosol)
   Genes: ALDH3B1 or ALDH1A3

24. HMR_6763, EC 2.1.1.6
   dopamine + SAM → 3-methoxytyramine + H+ + SAH  (cytosol)
   Genes: COMT or LRRC51 or TOMT

25. HMR_6764, EC 1.4.3.4
   3-methoxytyramine + H2O + O2 → 3-methoxy-4-hydroxyphenylacetaldehyde + H+ + H2O2 + NH3  (cytosol)
   Genes: MAOB

26. HMR_6766, EC 1.2.1.5
   3-methoxy-4-hydroxyphenylacetaldehyde + H2O + NAD+ → 2 H+ + homovanillate + NADH  (cytosol)
   Genes: ALDH3B1 or ALDH1A3
   Evidence: PMID 17379813, 18621017

27. HMR_6767, EC 1.2.1.5
   3-methoxy-4-hydroxyphenylacetaldehyde + H2O + NADP+ → 2 H+ + homovanillate + NADPH  (cytosol)
   Genes: ALDH3B1 or ALDH1A3
   Evidence: PMID 1898068

28. HMR_6808, EC 1.11.1.7
   dopamine + H2O2 ⇌ dopamine-O-quinone + 2 H2O  (cytosol)
   Genes: PRDX6 or PXDN
   Evidence: PMID 9164836

29. HMR_6811, EC 2.5.1.18
   5-S-glutathionyl-dopamine ⇌ dopamine-O-quinone + GSH  (cytosol)
   Genes: MGST1 or GSTO2 or GSTP1 or MGST2 or GSTT2 or GSTZ1 or GSTT2B or GSTM3 or MGST3 or GSTO1 or GSTM4 or GSTA4 or GSTK1 or GSTM2
   Evidence: PMID 9164836, 10903891

30. HMR_6813, EC 1.11.1.7, 1.11.1.8, 1.11.2.2
   dopaminochrome + 2 H+ + H2O ⇌ dopamine-O-quinone + H2O2  (cytosol)
   Genes: PRDX6

31. HMR_6815, EC 2.5.1.18
   5-S-glutathionyl-aminochrome reduced ⇌ dopaminochrome + GSH  (cytosol)
   Genes: MGST1 or GSTO2 or GSTP1 or MGST2 or GSTT2 or GSTZ1 or GSTT2B or GSTM3 or MGST3 or GSTO1 or GSTM4 or GSTA4 or GSTK1 or GSTM2
   Evidence: PMID 9503014, 8307579, 9480897, 2034681, 2345169, 8276420, 8473333, 1885604, 7587384, 8617495, 7789971, 9396740, 9417084, 8703034, 9278457, 10783391, 12618591, 12042665, 12720545, 14742434

32. HMR_6817, EC 1.6.5.5
   dopaminochrome + H+ + NADPH ⇌ leukoaminochrome + NADP+  (cytosol)
   Genes: CRYZ
   Evidence: PMID 9164836

33. HMR_6883, EC 2.5.1.18
   5-S-glutathionyl-L-dopa ⇌ GSH + L-dopaquinone  (cytosol)
   Genes: MGST1 or GSTO2 or GSTP1 or MGST2 or GSTT2 or GSTZ1 or GSTT2B or GSTM3 or MGST3 or GSTO1 or GSTM4 or GSTA4 or GSTK1 or GSTM2
   Evidence: PMID 10903891

34. HMR 6876
   2-carboxy-2,3-dihydro-5,6-dihydroxyindole + L-dopaquinone ⇌ L-dopa + L-dopachrome  (cytosol)
   Evidence: PMID 11744399

35. HMR_6730, EC 2.1.1.6
   L-dopa + SAM → 3-O-methyldopa + H+ + SAH  (cytosol)
   Genes: COMT or LRRC51 or TOMT
   Evidence: PMID 12075857

36. HMR_6736, EC 2.1.1.6
   salsolinol + SAM → H+ + N-methylsalsolinol + SAH  (cytosol)
   Genes: COMT or LRRC51 or TOMT
   Evidence: PMID 10556560, 8891913

37. HMR_6746, EC 2.1.1.6
   adrenaline + SAM → H+ + L-metanephrine + SAH  (cytosol)
   Genes: COMT or LRRC51 or TOMT

38. HMR_6750, EC 2.1.1.6
   noradrenaline + SAM → H+ + normetanephrine + SAH  (cytosol)
   Genes: COMT or LRRC51 or TOMT

39. HMR_6751, EC 1.4.3.4
   H2O + normetanephrine + O2 → 3-methoxy-4-hydroxyphenylglycolaldehyde + H+ + H2O2 + NH3  (cytosol)
   Genes: MAOB

40. HMR_6748, EC 1.2.1.5
   3-methoxy-4-hydroxyphenylglycolaldehyde + H2O + NAD+ → 2 H+ + NADH + vanillylmandelate  (cytosol)
   Genes: ALDH3B1 or ALDH1A3
   Evidence: PMID 17379813, 18621017

41. Catechol O-Methyltransferase, EC 2.1.1.6
   3,4-dihydroxymandelate + SAM ⇌ H+ + SAH + vanillylmandelate  (cytosol)
   Genes: COMT or LRRC51 or TOMT

42. HMR_6749, EC 1.2.1.5
   3-methoxy-4-hydroxyphenylglycolaldehyde + H2O + NADP+ → 2 H+ + NADPH + vanillylmandelate  (cytosol)
   Genes: ALDH3B1 or ALDH1A3
   Evidence: PMID 17379813, 18621017

43. HMR_6753, EC 1.2.1.5
   3,4-dihydroxymandelaldehyde + H2O + NAD+ → 3,4-dihydroxymandelate + 2 H+ + NADH  (cytosol)
   Genes: ALDH3B1 or ALDH1A3
   Evidence: PMID 10424772, 11958479, 3466164

44. HMR_6754, EC 1.2.1.5
   3,4-dihydroxymandelaldehyde + H2O + NADP+ → 3,4-dihydroxymandelate + 2 H+ + NADPH  (cytosol)
   Genes: ALDH3B1 or ALDH1A3
   Evidence: PMID 11790142, 12604221

45. HMR_6756, EC 1.1.1.1
   3,4-dihydroxymandelaldehyde + H+ + NADH ⇌ 3,4-dihydroxyphenylethyleneglycol + NAD+  (cytosol)
   Genes: ADHFE1 or ADH5

46. HMR_6770, EC 1.4.3.2
   H2O + O2 + tyrosine → 4-hydroxyphenylpyruvate + H+ + H2O2 + NH3  (cytosol)
   Genes: IL4I1
   Evidence: PMID 15865, 3207426, 4396841, 7719646, 7999802

47. HMR_6774, EC 1.13.11.5
   homogentisate + O2 → 4-maleylacetoacetate + H+  (cytosol)
   Genes: HGD
   Evidence: PMID 7705358, 9244427

48. HMR_6776, EC 5.2.1.2
   4-maleylacetoacetate → fumarylacetoacetate  (cytosol)
   Genes: GSTZ1

49. HMR_6778, EC 3.7.1.2
   fumarylacetoacetate + H2O → acetoacetate + fumarate + H+  (cytosol)
   Genes: FAH
   Evidence: PMID 8364576

50. HMR_6788, EC 2.1.1.49, 2.1.1.6
   SAM + tyramine → H+ + N-methyltyramine + SAH  (cytosol)
   Genes: COMT or LRRC51 or TOMT
   Evidence: PMID 9813302, 10552930

51. HMR_6789, EC 1.4.3.4, 1.4.3.21
   H2O + O2 + tyramine → 4-hydroxyphenylacetaldehyde + H+ + H2O2 + NH3  (cytosol)
   Genes: AOC1

52. HMR_6790, EC 1.2.1.5
   4-hydroxyphenylacetaldehyde + H2O + NAD+ → 4-hydroxyphenylacetate + 2 H+ + NADH  (cytosol)
   Genes: ALDH3B1 or ALDH1A3

53. HMR_6791, EC 1.2.1.5
   4-hydroxyphenylacetaldehyde + H2O + NADP+ → 4-hydroxyphenylacetate + 2 H+ + NADPH  (cytosol)
   Genes: ALDH3B1 or ALDH1A3

54. HMR_6800, EC 2.4.1.17
   3,5,3,5-tetraiodo-L-thyronine-beta-D-glucuronoside + H+ + UDP ⇌ thyroxine + UDP-glucuronate  (cytosol)
   Genes: UGT2B7
   Evidence: PMID 7263841, 8405382

55. HMR_6836, EC 2.4.1.17
   3,3,5-triiodo-L-thyronine-beta-D-glucuronoside + H+ + UDP ⇌ reverse triiodthyronine + UDP-glucuronate  (cytosol)
   Genes: UGT2B7
   Evidence: PMID 1339448, 7263841, 8405382

56. HMR 6838, EC 2.8.2.-
   PAPS + reverse triiodthyronine → 3,5,3-triiodothyronine-4-sulfate + H+ + PAP  (cytosol)
   Genes: SULT1C2
   Evidence: PMID 10199779, 9463486, 8767510, 11397879, 12039030

57. HMR_6827, EC 1.97.1.10, 1.97.1.11
   3,3-diiodo-L-thyronine + iodide + NADP+ ⇌ NADPH + triiodothyronine  (endoplasmic reticulum)
   Genes: DIO3

58. HMR_6855, EC 1.97.1.10
   iodide + NADP+ + triiodothyronine ⇌ NADPH + thyroxine  (endoplasmic reticulum)
   Genes: DIO2

59. HMR_6801, EC 2.4.1.17
   thyroxine + UDP-glucuronate → 3,5,3,5-tetraiodo-L-thyronine-beta-D-glucuronoside + H+ + UDP  (endoplasmic reticulum)
   Genes: UGT2B7
   Evidence: PMID 7263841, 8405382

60. HMR_6835, EC 1.97.1.10
   3,3-diiodo-L-thyronine + iodide + NADP+ ⇌ NADPH + reverse triiodthyronine  (endoplasmic reticulum)
   Genes: DIO2

61. HMR_6837, EC 2.4.1.17
   reverse triiodthyronine + UDP-glucuronate → 3,3,5-triiodo-L-thyronine-beta-D-glucuronoside + H+ + UDP  (endoplasmic reticulum)
   Genes: UGT2B7
   Evidence: PMID 1339448, 7263841, 8405382

62. L-Phenylalanine:Oxygen Oxidoreductase (Decarboxylating), EC 1.11.1.7
   O2 + phenylalanine → 2-phenylacetamide + CO2 + H2O  (cytosol)
   Genes: PRDX6 or PXDN

63. HMR_6829, EC 2.8.2.-
   3,3-diiodo-L-thyronine + PAPS → 3,3-diiodo-L-thyronine-4-O-sulfate + H+ + PAP  (cytosol)
   Genes: NDST1 or UST or CHST10 or SULT4A1 or HS6ST1 or CHST7 or HS2ST1 or CHST9 or NDST2 or HS6ST2 or CHST2 or GAL3ST4 or SULT1C2
   Evidence: PMID 10199779, 9463486, 8767510, 11397879, 12039030

64. HMR_6831, EC 3.1.6.2
   3,3-diiodo-L-thyronine-4-O-sulfate + H2O → 3,3-diiodo-L-thyronine + H+ + sulfate  (cytosol)
   Genes: STS
   Evidence: PMID 8767510, 2765556, 7263841, 11861502, 3988241

65. HMR 6844, EC 2.8.2.-
   3,5-diiodo-L-thyronine + PAPS → 3,5-diiodo-L-thyronine-4-O-sulfate + H+ + PAP  (cytosol)
   Genes: SULT1C2
   Evidence: PMID 10199779, 9463486, 8767510, 11397879, 12039030

66. HMR_6845, EC 3.1.6.2
   3,5-diiodo-L-thyronine-4-O-sulfate + H2O → 3,5-diiodo-L-thyronine + H+ + sulfate  (cytosol)
   Genes: STS
   Evidence: PMID 3988241, 8767510, 2765556, 7263841, 11861502

67. HMR 6850, EC 2.8.2.-
   3-monoiodo-L-thyronine + PAPS → 3-monoiodo-L-thyronine-4-O-sulfate + H+ + PAP  (cytosol)
   Genes: SULT1C2
   Evidence: PMID 10199779, 9463486, 8767510, 11397879, 12039030

68. HMR_6851, EC 3.1.6.2
   3-monoiodo-L-thyronine-4-O-sulfate + H2O → 3-monoiodo-L-thyronine + H+ + sulfate  (cytosol)
   Genes: STS
   Evidence: PMID 3988241, 8767510, 2765556, 7263841, 11861502

Genes: IDO1, AFMID, KYNU, AADAT, KYAT3, KYAT1, GCDH, AOC1, ALDH3A2, ALDH2, ALDH1B1, ALDH9A1, ALDH7A1, COMT, LRRC51, TOMT, GOT1, GOT2, ALDH3B1, ALDH1A3, MAOB, ADHFE1, ADH5, IL4I1, HGD, GSTZ1, FAH, UGT2B7, PRDX6, PXDN, MGST1, GSTO2, GSTP1, MGST2, GSTT2, GSTT2B, GSTM3, MGST3, GSTO1, GSTM4, GSTA4, GSTK1, GSTM2, CRYZ, DIO3, NDST1, UST, CHST10, SULT4A1, HS6ST1, CHST7, HS2ST1, CHST9, NDST2, HS6ST2, CHST2, GAL3ST4, SULT1C2, STS, DIO2

Subsystem: Phenylalanine, tyrosine and tryptophan biosynthesis